# D-Amino acid metabolism - Methanosarcina sp. MTP4
KEGG pathway metm00470
Organism: Methanosarcina sp. MTP4 (Prokaryotes > Archaea > Methanobacteriota > Methanosarcina)
Genes are placed on KEGG's reference pathway by orthology. The organism may not use every step.
Class: Metabolism > Metabolism of other amino acids

Reactions
  L-Arginine <=> D-Arginine (R00567, EC 5.1.1.10). Catalysed by amino-acid racemase: MSMTP_1214.
  L-Glutamine <=> D-Glutamine (R00579, EC 5.1.1.10). Catalysed by amino-acid racemase: MSMTP_1214.
  D-Glutamine => D-Glutamate. D-Glutamine + H2O <=> D-Glutamate + Ammonia (R01579, EC 3.5.1.2). Catalysed by phosphoribosylformylglycinamidine synthase subunit PurQ / glutaminase: MSMTP_1389.
  L-Serine <=> D-Serine (R00589, EC 5.1.1.10). Catalysed by amino-acid racemase: MSMTP_1214.
  L-Ornithine <=> D-Ornithine (R00672, EC 5.1.1.10). Catalysed by amino-acid racemase: MSMTP_1214.
  L-Cysteine <=> D-Cysteine (R00903, EC 5.1.1.10). Catalysed by amino-acid racemase: MSMTP_1214.
  meso-2,6-Diaminoheptanedioate => L-Lysine. meso-2,6-Diaminoheptanedioate <=> L-Lysine + CO2 (R00451, EC 4.1.1.20). Catalysed by diaminopimelate decarboxylase: MSMTP_2696.
  L-Lysine <=> D-Lysine (R00460, EC 5.1.1.10). Catalysed by amino-acid racemase: MSMTP_1214.

Compounds on the reference map, across all species
Pyruvate; L-Glutamate; 2-Oxoglutarate; Oxaloacetate; Glycine; L-Alanine; L-Lysine; L-Aspartate; L-Arginine; L-Glutamine; L-Serine; L-Methionine; L-Ornithine; L-Phenylalanine; Acetaldehyde; L-Cysteine; D-Alanine; Putrescine; L-Histidine; L-Proline; Phenylpyruvate; L-Threonine; D-Glutamate; D-Aspartate; 5-Aminopentanoate; 2,5-Dioxopentanoate; D-Ornithine; N-Acetyl-L-glutamate; LL-2,6-Diaminoheptanedioate; meso-2,6-Diaminoheptanedioate; UDP-N-acetylmuramoyl-L-alanyl-D-glutamate; D-Lysine; D-Serine; D-Proline; D-Arginine; D-Cysteine; D-Glutamine; D-Threonine; D-Methionine; D-Alanyl-D-alanine; 5-Amino-2-oxopentanoic acid; Hydroxyproline; 4-Methylthio-2-oxobutanoic acid; Bacitracin; Cadaverine; D-Lombricine; 5-Oxo-D-proline; D-Phenylalanine; N-Phospho-D-lombricine; 6-Amino-2-oxohexanoate; 2-Amino-4-oxopentanoic acid; cis-4-Hydroxy-D-proline; 1-Pyrroline-2-carboxylate; 5-Guanidino-2-oxopentanoate; 5-D-Glutamyl-D-glutamyl-peptide; (2R,4S)-2,4-Diaminopentanoate; O-D-Alanyl-poly(ribitol phosphate); 1-Pyrroline-4-hydroxy-2-carboxylate; D-Alanyl-alanyl-poly(glycerolphosphate); (2R,5S)-2,5-Diaminohexanoate; N-Acetyl-D-phenylalanine; 2-Amino-5-oxohexanoate; Linatine; 2-Oxo-4-hydroxy-5-aminovalerate; Pyrrole-2-carboxylate; D-Histidine; Staphylopine; (2S)-2-Amino-4-{[(1R)-1-carboxy-2-(1H-imidazol-4-yl)ethyl]amino}butanoate; N-Acetyl-D-glutamate

Related pathways
  Glycolysis / Gluconeogenesis; Citrate cycle (TCA cycle); Alanine, aspartate and glutamate metabolism; Glycine, serine and threonine metabolism; Cysteine and methionine metabolism; Lysine biosynthesis; Lysine degradation; Arginine and proline metabolism; Histidine metabolism; Phenylalanine metabolism; Pyruvate metabolism
